Exchange and demand reactions in bacterium OL-1
Subsystem of 1504822.0 (lanl/friendlyNets), a genome-scale metabolic model of bacterium OL-1. It holds 30 reactions.

Boundary reactions, extracellular space, both ways: L-Glutamate; Na+; Cys-Gly; Phosphate; Zn2+; H+; Glycine; Fe2+; Co2+; Cl-; Mg; Sulfate; Mn2+; K+; Ala-Ala; H2O; fe3; O2; CO2.

Boundary reactions, cytosol, leaves the system: S-Adenosyl-4-methylthio-2-oxobutanoate; Biomass; glycogen(n-1).

Boundary reactions, extracellular space, enters the system: Thiamin; Cu2+; GSH; Ca2+; Glycogen; BIOT; 1,2-Diacyl-sn-glycerol dioctadecanoyl.

Boundary reactions, extracellular space, leaves the system: TRHL.